AGORA2 Staphylococcus aureus subsp aureus TCH70: Urea cycle
Organism: Staphylococcus aureus subsp aureus TCH70
6 reactions and 7 genes.

1. N-acetylglutamate synthase (ACGS), EC 2.3.1.1
   Acetyl-CoA + L-glutamate → N-acetyl-L-glutamate(2-) + CoA + H+  (cytosol)
   Genes: 548475.3.2235_19_1.peg or 548475.3.2235_19_1.peg

2. Acetylornithine deacetylase, reversible (ACODAr), EC 3.5.1.14, 3.5.1.16
   N(2)-acetyl-L-ornithine + H2O ⇌ Acetate + Ornithine  (cytosol)
   Genes: 548475.3.1184.peg or 548475.3.2233_15.peg

3. ornithine carbamoyltransferase (OCBT), EC 2.1.3.3
   Carbamoyl phosphate + Ornithine ⇌ L-citrulline + H+ + phosphate  (cytosol)
   Genes: 548475.3.1532_21.peg or 548475.3.80_21.peg

4. N-acetyl-g-glutamyl-phosphate reductase (AGPR), EC 1.2.1.38
   2-acetamido-5-oxopentanoate + NADP+ + phosphate ⇌ N-acetyl-L-gamma-glutamyl phosphate(3-) + H+ + NADPH  (cytosol)
   Genes: 548475.3.2236.peg

5. Arginase (ARGN), EC 3.5.3.1
   L-arginine + H2O → Ornithine + Urea  (cytosol)
   Genes: HMPREF0773_RS19025

6. Spermidine Synthase (SPMS), EC 2.5.1.16
   S-Adenosylmethioninamine + Putrescine → 5-Methylthioadenosine + H+ + Spermidine  (cytosol)

Genes: 548475.3.2235_19_1.peg, 548475.3.1184.peg, 548475.3.2233_15.peg, 548475.3.2236.peg, HMPREF0773_RS19025, 548475.3.1532_21.peg, 548475.3.80_21.peg